One subsystem of Path2Models BMID000000142000, a genome-scale metabolic model of Lactobacillus ruminis (strain ATCC 27782 / RF3): 1 reaction.
The model assigns no subsystems; reactions are grouped by the KEGG pathway of their KEGG reaction, so a group may be only a fragment of its pathway. Arrows are two-way because the pipeline did not curate directions.

reaction | equation | compartment | EC | gene rule | PMID
2-trans,6-trans-farnesol:NADP+ 1-oxidoreductase | H(+) + (2E,6E)-farnesal + NADPH <=> (2E,6E)-farnesol + NADP(+) | intracellular | 1.1.1.216 | - | -

Subsystem: Sesquiterpenoid and triterpenoid biosynthesis